One subsystem of AGORA2 Helicobacter pylori HP116Bi, a genome-scale metabolic model of Helicobacter pylori HP116Bi, version 2.01: 12 reactions and 16 genes.
Reactions are grouped by the subsystem they have in other AGORA2 strains.

reaction | equation | compartment | EC | gene rule | PMID
Lysine biosynthesis AAA pathway 2/AcetylCoA to Lysine | N2-Acetyl-L-aminoadipyl-delta-phosphate + NADPH -> N2-Acetyl-L-aminoadipate semialdehyde + NADP+ + phosphate | cytoplasm | - | HMPREF1437_RS04725 or WP_002208392.1 | -
N2-(D-1-carboxylethyl)-L-lysine:NADP+ oxidoreductase (L-lysine-forming) | H2O + Lysopine + NADP+ <-> H+ + L-lysine + NADPH + Pyruvate | cytoplasm | - | WP_001981522.1 or HMPREF1437_RS07265 | -
lysine decarboxylase | H+ + L-lysine -> 1,5-Diaminopentane + CO2 | cytoplasm | 4.1.1.18 | HMPREF1437_RS06890 or WP_001158608.1 | -
4-hydroxy-tetrahydrodipicolinate synthase | L-Aspartate 4-semialdehyde + Pyruvate <-> 4-hydroxy-tetrahydrodipicolinate + H2O + H+ | cytoplasm | - | 1159065.3.1105.peg | -
4-hydroxy-tetrahydrodipicolinate reductase | 4-hydroxy-tetrahydrodipicolinate + H+ + NADH <-> H2O + NAD+ + 2,3,4,5-Tetrahydrodipicolinate | cytoplasm | - | 1159065.3.1243.peg | -
tetrahydrodipicolinate succinylase | H2O + Succinyl-CoA + 2,3,4,5-Tetrahydrodipicolinate -> CoA + N-Succinyl-2-L-amino-6-oxoheptanedioate | cytoplasm | 2.3.1.117 | 1159065.3.1583.peg | -
succinyldiaminopimelate transaminase | 2-Oxoglutarate + N-Succinyl-LL-2,6-diaminoheptanedioate <-> L-glutamate + N-Succinyl-2-L-amino-6-oxoheptanedioate | cytoplasm | 2.6.1.17 | 1159065.3.1581_9.peg | -
N6-(L-1,3-Dicarboxypropyl)-L-lysine:NAD+ oxidoreductase | H2O + NAD+ + L-saccharopinate(1-) <-> L-allysine + L-glutamate + H+ + NADH | cytoplasm | - | WP_000557663.1 | -
N-acetyl-L,L-diaminopimelate deacetylase | H2O + N6-Acetyl-LL-2,6-diaminoheptanedioate <-> LL-2,6-Diaminoheptanedioate + Acetate | cytoplasm | 3.5.1.47 | 1159065.3.1516_17.peg | -
diaminopimelate epimerase | LL-2,6-Diaminoheptanedioate <-> meso-2,6-Diaminoheptanedioate | cytoplasm | 5.1.1.7 | HMPREF1437_RS04950 or WP_002208423.1 | -
diaminopimelate decarboxylase | meso-2,6-Diaminoheptanedioate + H+ -> CO2 + L-lysine | cytoplasm | 4.1.1.20 | 1159065.3.1109_21.peg | -
succinyl-diaminopimelate desuccinylase | H2O + N-Succinyl-LL-2,6-diaminoheptanedioate -> LL-2,6-Diaminoheptanedioate + Succinate | cytoplasm | 3.5.1.18 | 1159065.3.717.peg | -

Genes: 1159065.3.1243.peg, 1159065.3.1105.peg, HMPREF1437_RS04725, WP_002208392.1, WP_001981522.1, HMPREF1437_RS07265, 1159065.3.1516_17.peg, 1159065.3.1109_21.peg, HMPREF1437_RS04950, WP_002208423.1, HMPREF1437_RS06890, WP_001158608.1, WP_000557663.1, 1159065.3.717.peg, 1159065.3.1581_9.peg, 1159065.3.1583.peg

Subsystem: Lysine metabolism